One subsystem of Recon3D (esig626/Metabolic_Networks), a genome-scale metabolic model of Homo sapiens: 135 reactions and 85 genes (part 1 of 2).

1. RE1954, EC 3.1.4.37
   Proton + Nicotinamide Adenine Dinucleotide Phosphate - Reduced + 15-Oxo-Lipoxin A4 ⇌ Nicotinamide Adenine Dinucleotide Phosphate + 13,14-Dihydro-15-Oxo-Lipoxin A4  (cytosol)
   Evidence: PMID 10837478

2. Arachidonate 5-Lipoxygenase, EC 1.13.11.34
   Oxygen + 15R-Hydroxy-5Z,8Z,11Z,13E-Eicosatetraenoic Acid → Water + 5(S),6(S)-Epoxy-15(R)-Hydroxyeicosatetraenoate  (nucleus)
   Genes: ALOX5
   Evidence: PMID 11323741, 9870464

3. RE2563
   Water + 2-Arachidonoylglycerol ⇌ Proton + Arachidonate + Glycerol  (cytosol)
   Evidence: PMID 11585048, 12023533

4. Unspecific Monooxygenase, EC 1.14.14.1
   Oxygen + Arachidonate + Flavin Adenine Dinucleotide Reduced → Water + Flavin Adenine Dinucleotide Oxidized + 5,6-Epoxy-8,11,14-eicosatrienoic Acid  (cytosol)
   Evidence: PMID 8651708

5. Microsomal Epoxide Hydrolase, EC 3.3.2.9, 3.3.2.10
   Water + 5,6-Epoxy-8,11,14-eicosatrienoic Acid → 5,6-Dihydroxy-8Z,11Z,14Z-Eicosatrienoic Acid  (cytosol)
   Genes: EPHX2 or EPHX1

6. Unspecific Monooxygenase, EC 1.14.14.1
   Oxygen + Arachidonate + Flavin Adenine Dinucleotide Reduced → Water + Flavin Adenine Dinucleotide Oxidized + 11,12-Epoxyeicosatrienoic Acid  (cytosol)
   Evidence: PMID 8651708

7. Microsomal Epoxide Hydrolase, EC 3.3.2.9, 3.3.2.10
   Water + 11,12-Epoxyeicosatrienoic Acid → 11,12-Dihydroxy-5Z,8Z,14Z-Eicosatrienoic Acid  (cytosol)
   Genes: EPHX2 or EPHX1

8. 3-Hydroxyacyl Coenzyme A Dehydrogenase, EC 1.1.1.35, 1.3.3.6, 2.3.1.154, 2.3.1.16, 3.1.2.2, 4.2.1.17, 5.1.99.4, 6.2.1.-
   2 Water + Oxygen + 2 Proton + Adenosine Triphosphate + Nicotinamide Adenine Dinucleotide + Coenzyme A + 11,12-Epoxyeicosatrienoic Acid → Hydrogen Peroxide + Nicotinamide Adenine Dinucleotide - Reduced + Acetyl Coenzyme A + Adenosine Monophosphate + Diphosphate + 9,10-Epoxy-12Z-Octadecenoic Acid  (cytosol)
   Genes: ACAA1 or HSD17B10 or HADHA or ACOX3 or ACOT7 or ACOT8 or ACOT2 or ECHS1 or SLC27A1 or HSD17B4 or BAAT or HADHB or HADH or SLC27A2 or SLC27A3 or AASDH or ACOX1 or ACSF2 or SLC27A4 or ACAA2 or ACSF3 or ACOT4 or ACOT1 or AMACR or LOC344967

9. 3-Hydroxyacyl Coenzyme A Dehydrogenase, EC 1.1.1.35, 1.3.3.6, 2.3.1.154, 2.3.1.16, 3.1.2.2, 4.2.1.17, 5.1.99.4, 6.2.1.-
   2 Water + Oxygen + Adenosine Triphosphate + Nicotinamide Adenine Dinucleotide + Coenzyme A + 9,10-Epoxy-12Z-Octadecenoic Acid → Hydrogen Peroxide + 5 Proton + Nicotinamide Adenine Dinucleotide - Reduced + Acetyl Coenzyme A + Adenosine Monophosphate + Diphosphate + 7,8-Epoxy-(4Z,10Z)-Hexadecadienoic Acid  (cytosol)
   Genes: ACAA1 or HSD17B10 or HADHA or ACOX3 or ACOT7 or ACOT8 or ACOT2 or ECHS1 or SLC27A1 or HSD17B4 or BAAT or HADHB or HADH or SLC27A2 or SLC27A3 or AASDH or ACOX1 or ACSF2 or SLC27A4 or ACAA2 or ACSF3 or ACOT4 or ACOT1 or AMACR or LOC344967

10. 3-Hydroxyacyl Coenzyme A Dehydrogenase, EC 1.1.1.35, 1.3.3.6, 2.3.1.154, 2.3.1.16, 3.1.2.2, 4.2.1.17, 5.1.99.4, 6.2.1.-
   2 Water + Oxygen + Adenosine Triphosphate + Nicotinamide Adenine Dinucleotide + Coenzyme A + 7,8-Epoxy-(4Z,10Z)-Hexadecadienoic Acid → Hydrogen Peroxide + Nicotinamide Adenine Dinucleotide - Reduced + Acetyl Coenzyme A + Adenosine Monophosphate + Diphosphate + 5,6-Epoxy-(8Z)-Tetradecenoic Acid  (cytosol)
   Genes: ACAA1 or HSD17B10 or HADHA or ACOX3 or ACOT7 or ACOT8 or ACOT2 or ECHS1 or SLC27A1 or HSD17B4 or BAAT or HADHB or HADH or SLC27A2 or SLC27A3 or AASDH or ACOX1 or ACSF2 or SLC27A4 or ACAA2 or ACSF3 or ACOT4 or ACOT1 or AMACR or LOC344967

11. Unspecific Monooxygenase, EC 1.14.14.1
   Oxygen + Arachidonate + Flavin Adenine Dinucleotide Reduced → Water + Flavin Adenine Dinucleotide Oxidized + 8,9-Epoxyeicosatrienoic Acid  (cytosol)
   Evidence: PMID 8651708

12. Microsomal Epoxide Hydrolase, EC 3.3.2.9, 3.3.2.10
   Water + 8,9-Epoxyeicosatrienoic Acid → 8,9-Dihydroxy-5Z,11Z,14Z-Eicosatrienoic Acid  (cytosol)
   Genes: EPHX2 or EPHX1

13. Unspecific Monooxygenase, EC 1.14.14.1
   Oxygen + Arachidonate + Flavin Adenine Dinucleotide Reduced → Water + Flavin Adenine Dinucleotide Oxidized + 14,15-Epoxy-5,8,11-Eicosatrienoic Acid  (cytosol)
   Evidence: PMID 8651708

14. Microsomal Epoxide Hydrolase, EC 3.3.2.9, 3.3.2.10
   Water + 14,15-Epoxy-5,8,11-Eicosatrienoic Acid → 14,15-Dihydroxy-5Z,8Z,11Z-Eicosatrienoic Acid  (cytosol)
   Genes: EPHX2 or EPHX1

15. 3-Hydroxyacyl Coenzyme A Dehydrogenase, EC 1.1.1.35, 1.3.3.6, 2.3.1.154, 2.3.1.16, 3.1.2.2, 4.2.1.17, 5.1.99.4, 6.2.1.-
   2 Water + Oxygen + Adenosine Triphosphate + Nicotinamide Adenine Dinucleotide + Coenzyme A + 14,15-Epoxy-5,8,11-Eicosatrienoic Acid → Hydrogen Peroxide + Nicotinamide Adenine Dinucleotide - Reduced + Acetyl Coenzyme A + Adenosine Monophosphate + Diphosphate + 12(13)-Epoxy-6Z,9Z-Octadecadienoic Acid  (cytosol)
   Genes: ACAA1 or HSD17B10 or HADHA or ACOX3 or ACOT7 or ACOT8 or ACOT2 or ECHS1 or SLC27A1 or HSD17B4 or BAAT or HADHB or HADH or SLC27A2 or SLC27A3 or AASDH or ACOX1 or ACSF2 or SLC27A4 or ACAA2 or ACSF3 or ACOT4 or ACOT1 or AMACR or LOC344967

16. 3-Hydroxyacyl Coenzyme A Dehydrogenase, EC 1.1.1.35, 1.3.3.6, 2.3.1.154, 2.3.1.16, 3.1.2.2, 4.2.1.17, 5.1.99.4, 6.2.1.-
   2 Water + Oxygen + Adenosine Triphosphate + Nicotinamide Adenine Dinucleotide + Coenzyme A + 12(13)-Epoxy-6Z,9Z-Octadecadienoic Acid → Hydrogen Peroxide + 2 Proton + Nicotinamide Adenine Dinucleotide - Reduced + Acetyl Coenzyme A + Adenosine Monophosphate + Diphosphate + 10,11-Epoxy-(4Z,7Z)-Hexadecadienoic Acid  (cytosol)
   Genes: ACAA1 or HSD17B10 or HADHA or ACOX3 or ACOT7 or ACOT8 or ACOT2 or ECHS1 or SLC27A1 or HSD17B4 or BAAT or HADHB or HADH or SLC27A2 or SLC27A3 or AASDH or ACOX1 or ACSF2 or SLC27A4 or ACAA2 or ACSF3 or ACOT4 or ACOT1 or AMACR or LOC344967

17. 3-Hydroxyacyl Coenzyme A Dehydrogenase, EC 1.1.1.35, 1.3.3.6, 2.3.1.154, 2.3.1.16, 3.1.2.2, 4.2.1.17, 5.1.99.4, 6.2.1.-
   2 Water + Oxygen + Proton + Adenosine Triphosphate + Nicotinamide Adenine Dinucleotide + Coenzyme A + 10,11-Epoxy-(4Z,7Z)-Hexadecadienoic Acid → Hydrogen Peroxide + Nicotinamide Adenine Dinucleotide - Reduced + Acetyl Coenzyme A + Adenosine Monophosphate + Diphosphate + 8,9-Epoxy-(5Z)-Tetradecenoic Acid  (cytosol)
   Genes: ACAA1 or HSD17B10 or HADHA or ACOX3 or ACOT7 or ACOT8 or ACOT2 or ECHS1 or SLC27A1 or HSD17B4 or BAAT or HADHB or HADH or SLC27A2 or SLC27A3 or AASDH or ACOX1 or ACSF2 or SLC27A4 or ACAA2 or ACSF3 or ACOT4 or ACOT1 or AMACR or LOC344967

18. Unspecific Monooxygenase, EC 1.14.14.1
   Oxygen + Proton + Nicotinamide Adenine Dinucleotide Phosphate - Reduced + Arachidonate → Water + Nicotinamide Adenine Dinucleotide Phosphate + 7-HETE  (cytosol)
   Genes: CYP3A43 or CYP2D6 or CYP3A5 or CYP2C18 or CYP2E1 or CYP2J2 or CYP19A1 or CYP1B1 or CYP2C9 or CYP2C8 or CYP1A1 or CYP1A2 or CYP4B1 or CYP2U1 or CYP3A4 or CYP3A7 or CYP2C19 or CYP2S1 or CYP4F11 or CYP4Z1 or CYP4F12 or CYP4X1 or CYP4F8 or CYP2B6 or CYP2F1 or CYP2A13 or CYP2A7 or CYP2A6

19. Unspecific Monooxygenase, EC 1.14.14.1
   Oxygen + Proton + Nicotinamide Adenine Dinucleotide Phosphate - Reduced + Arachidonate → Water + Nicotinamide Adenine Dinucleotide Phosphate + 8-Hydroxy-5Z,9E,11Z,14Z-Eicosatetraenoic Acid  (cytosol)
   Genes: CYP3A43 or CYP2D6 or CYP3A5 or CYP2C18 or CYP2E1 or CYP2J2 or CYP19A1 or CYP1B1 or CYP2C9 or CYP2C8 or CYP1A1 or CYP1A2 or CYP4B1 or CYP2U1 or CYP3A4 or CYP3A7 or CYP2C19 or CYP2S1 or CYP4F11 or CYP4Z1 or CYP4F12 or CYP4X1 or CYP4F8 or CYP2B6 or CYP2F1 or CYP2A13 or CYP2A7 or CYP2A6

20. Unspecific Monooxygenase, EC 1.14.14.1
   Oxygen + Proton + Nicotinamide Adenine Dinucleotide Phosphate - Reduced + Arachidonate → Water + Nicotinamide Adenine Dinucleotide Phosphate + 9-Hydroxy-5Z,7E,11Z,14Z-Eicosatetraenoic Acid  (cytosol)
   Genes: CYP3A43 or CYP2D6 or CYP3A5 or CYP2C18 or CYP2E1 or CYP2J2 or CYP19A1 or CYP1B1 or CYP2C9 or CYP2C8 or CYP1A1 or CYP1A2 or CYP4B1 or CYP2U1 or CYP3A4 or CYP3A7 or CYP2C19 or CYP2S1 or CYP4F11 or CYP4Z1 or CYP4F12 or CYP4X1 or CYP4F8 or CYP2B6 or CYP2F1 or CYP2A13 or CYP2A7 or CYP2A6

21. Unspecific Monooxygenase, EC 1.14.14.1
   Oxygen + Proton + Nicotinamide Adenine Dinucleotide Phosphate - Reduced + Arachidonate → Water + Nicotinamide Adenine Dinucleotide Phosphate + 11-HETE  (cytosol)
   Genes: CYP3A43 or CYP2D6 or CYP3A5 or CYP2C18 or CYP2E1 or CYP2J2 or CYP19A1 or CYP1B1 or CYP2C9 or CYP2C8 or CYP1A1 or CYP1A2 or CYP4B1 or CYP2U1 or CYP3A4 or CYP3A7 or CYP2C19 or CYP2S1 or CYP4F11 or CYP4Z1 or CYP4F12 or CYP4X1 or CYP4F8 or CYP2B6 or CYP2F1 or CYP2A13 or CYP2A7 or CYP2A6

22. Unspecific Monooxygenase, EC 1.14.14.1
   Oxygen + Proton + Nicotinamide Adenine Dinucleotide Phosphate - Reduced + Arachidonate → Water + Nicotinamide Adenine Dinucleotide Phosphate + 13-Hydroxy-5Z,8Z,11Z,14Z-Eicosatetraenoate  (cytosol)
   Genes: CYP3A43 or CYP2D6 or CYP3A5 or CYP2C18 or CYP2E1 or CYP2J2 or CYP19A1 or CYP1B1 or CYP2C9 or CYP2C8 or CYP1A1 or CYP1A2 or CYP4B1 or CYP2U1 or CYP3A4 or CYP3A7 or CYP2C19 or CYP2S1 or CYP4F11 or CYP4Z1 or CYP4F12 or CYP4X1 or CYP4F8 or CYP2B6 or CYP2F1 or CYP2A13 or CYP2A7 or CYP2A6

23. HMR_0937, EC 1.14.14.1
   Oxygen + Proton + Nicotinamide Adenine Dinucleotide Phosphate - Reduced + Arachidonate → Water + Nicotinamide Adenine Dinucleotide Phosphate + 16R-Hydroxy-5Z,8Z,11Z,14Z-Eicosatetraenoic Acid  (cytosol)
   Genes: CYP3A43 or CYP2D6 or CYP3A5 or CYP2C18 or CYP2E1 or CYP2J2 or CYP19A1 or CYP1B1 or CYP2C9 or CYP2C8 or CYP1A1 or CYP1A2 or CYP4B1 or CYP2U1 or CYP3A4 or CYP3A7 or CYP2C19 or CYP2S1 or CYP4F11 or CYP4Z1 or CYP4F12 or CYP4X1 or CYP4F8 or CYP2B6 or CYP2F1 or CYP2A13 or CYP2A7 or CYP2A6

24. Unspecific Monooxygenase, EC 1.14.14.1
   Oxygen + Proton + Nicotinamide Adenine Dinucleotide Phosphate - Reduced + Arachidonate → Water + Nicotinamide Adenine Dinucleotide Phosphate + 17-Hydroxy-5Z,8Z,11Z,14Z-Eicosatetraenoic Acid  (cytosol)
   Genes: CYP3A43 or CYP2D6 or CYP3A5 or CYP2C18 or CYP2E1 or CYP2J2 or CYP19A1 or CYP1B1 or CYP2C9 or CYP2C8 or CYP1A1 or CYP1A2 or CYP4B1 or CYP2U1 or CYP3A4 or CYP3A7 or CYP2C19 or CYP2S1 or CYP4F11 or CYP4Z1 or CYP4F12 or CYP4X1 or CYP4F8 or CYP2B6 or CYP2F1 or CYP2A13 or CYP2A7 or CYP2A6

25. Unspecific Monooxygenase, EC 1.14.14.1
   Oxygen + Proton + Nicotinamide Adenine Dinucleotide Phosphate - Reduced + Arachidonate → Water + Nicotinamide Adenine Dinucleotide Phosphate + 18-Hydroxy-5Z,8Z,11Z,14Z-Eicosatetraenoic Acid  (cytosol)
   Genes: CYP3A43 or CYP2D6 or CYP3A5 or CYP2C18 or CYP2E1 or CYP2J2 or CYP19A1 or CYP1B1 or CYP2C9 or CYP2C8 or CYP1A1 or CYP1A2 or CYP4B1 or CYP2U1 or CYP3A4 or CYP3A7 or CYP2C19 or CYP2S1 or CYP4F11 or CYP4Z1 or CYP4F12 or CYP4X1 or CYP4F8 or CYP2B6 or CYP2F1 or CYP2A13 or CYP2A7 or CYP2A6

26. Unspecific Monooxygenase, EC 1.14.14.1
   Oxygen + Proton + Nicotinamide Adenine Dinucleotide Phosphate - Reduced + Arachidonate → Water + Nicotinamide Adenine Dinucleotide Phosphate + 19S-Hydroxy-5Z,8Z,11Z,14Z-Eicosatetraenoic Acid  (cytosol)
   Genes: CYP3A43 or CYP2D6 or CYP3A5 or CYP2C18 or CYP2E1 or CYP2J2 or CYP19A1 or CYP1B1 or CYP2C9 or CYP2C8 or CYP1A1 or CYP1A2 or CYP4B1 or CYP2U1 or CYP3A4 or CYP3A7 or CYP2C19 or CYP2S1 or CYP4F11 or CYP4Z1 or CYP4F12 or CYP4X1 or CYP4F8 or CYP2B6 or CYP2F1 or CYP2A13 or CYP2A7 or CYP2A6

27. Unspecific Monooxygenase, EC 1.14.14.1
   Oxygen + Proton + Nicotinamide Adenine Dinucleotide Phosphate - Reduced + Arachidonate → Water + Nicotinamide Adenine Dinucleotide Phosphate + 5,6-Epoxy-8,11,14-eicosatrienoic Acid  (cytosol)
   Genes: CYP3A43 or CYP2D6 or CYP3A5 or CYP2C18 or CYP2E1 or CYP2J2 or CYP19A1 or CYP1B1 or CYP2C9 or CYP2C8 or CYP1A1 or CYP1A2 or CYP4B1 or CYP2U1 or CYP3A4 or CYP3A7 or CYP2C19 or CYP2S1 or CYP4F11 or CYP4Z1 or CYP4F12 or CYP4X1 or CYP4F8 or CYP2B6 or CYP2F1 or CYP2A13 or CYP2A7 or CYP2A6

28. Unspecific Monooxygenase, EC 1.14.14.1
   Oxygen + Proton + Nicotinamide Adenine Dinucleotide Phosphate - Reduced + Arachidonate → Water + Nicotinamide Adenine Dinucleotide Phosphate + 8,9-Epoxyeicosatrienoic Acid  (cytosol)
   Genes: CYP3A43 or CYP2D6 or CYP3A5 or CYP2C18 or CYP2E1 or CYP2J2 or CYP19A1 or CYP1B1 or CYP2C9 or CYP2C8 or CYP1A1 or CYP1A2 or CYP4B1 or CYP2U1 or CYP3A4 or CYP3A7 or CYP2C19 or CYP2S1 or CYP4F11 or CYP4Z1 or CYP4F12 or CYP4X1 or CYP4F8 or CYP2B6 or CYP2F1 or CYP2A13 or CYP2A7 or CYP2A6

29. HMR 0950, EC 1.14.14.1
   Oxygen + Proton + Nicotinamide Adenine Dinucleotide Phosphate - Reduced + Arachidonate → Water + Nicotinamide Adenine Dinucleotide Phosphate + 11,12-Epoxyeicosatrienoic Acid  (cytosol)
   Genes: CYP3A43 or CYP2D6 or CYP3A5 or CYP2C18 or CYP2E1 or CYP2J2 or CYP19A1 or CYP1B1 or CYP2C9 or CYP2C8 or CYP1A1 or CYP1A2 or CYP4B1 or CYP2U1 or CYP3A4 or CYP3A7 or CYP2C19 or CYP2S1 or CYP4F11 or CYP4Z1 or CYP4F12 or CYP4X1 or CYP4F8 or CYP2B6 or CYP2F1 or CYP2A13 or CYP2A7 or CYP2A6

30. HMR 0954, EC 1.14.14.1
   Oxygen + Proton + Nicotinamide Adenine Dinucleotide Phosphate - Reduced + Arachidonate → Water + Nicotinamide Adenine Dinucleotide Phosphate + 14,15-Epoxy-5,8,11-Eicosatrienoic Acid  (cytosol)
   Genes: CYP3A43 or CYP2D6 or CYP3A5 or CYP2C18 or CYP2E1 or CYP2J2 or CYP19A1 or CYP1B1 or CYP2C9 or CYP2C8 or CYP1A1 or CYP1A2 or CYP4B1 or CYP2U1 or CYP3A4 or CYP3A7 or CYP2C19 or CYP2S1 or CYP4F11 or CYP4Z1 or CYP4F12 or CYP4X1 or CYP4F8 or CYP2B6 or CYP2F1 or CYP2A13 or CYP2A7 or CYP2A6

31. Prostaglandin-Endoperoxide Synthase, EC 1.14.99.1
   Oxygen + Proton + Nicotinamide Adenine Dinucleotide Phosphate - Reduced + Arachidonate → Water + Nicotinamide Adenine Dinucleotide Phosphate + 15R-Hydroxy-5Z,8Z,11Z,13E-Eicosatetraenoic Acid  (cytosol)
   Genes: PTGS2 or PTGS1

32. Arachidonate 5-Lipoxygenase, EC 1.13.11.34
   Oxygen + 15R-Hydroxy-5Z,8Z,11Z,13E-Eicosatetraenoic Acid → Water + 5(S),6(S)-Epoxy-15(R)-Hydroxyeicosatetraenoate  (cytosol)
   Genes: ALOX5
   Evidence: PMID 11323741, 9870464

33. Microsomal Epoxide Hydrolase, EC 3.3.2.9
   Water + 5(S),6(S)-Epoxy-15(R)-Hydroxyeicosatetraenoate ⇌ 15-Epi-Lipoxin A4  (cytosol)
   Genes: EPHX2
   Evidence: PMID 11323741, 9870464

34. Microsomal Epoxide Hydrolase, EC 3.3.2.9
   Water + 5(S),6(S)-Epoxy-15(R)-Hydroxyeicosatetraenoate ⇌ 15-Epi-Lipoxin B4  (cytosol)
   Genes: EPHX2
   Evidence: PMID 11323741, 9870464

35. Arachidonate 12-Lipoxygenase, EC 1.13.11.31
   Oxygen + Arachidonate → 8S-Hydoperoxy-5Z,9E,11Z,14Z-Eicosatetraenoic Acid  (cytosol)
   Genes: ALOX12

36. Arachidonate 12-Lipoxygenase, EC 1.13.11.31
   2 Reduced Glutathione + 8S-Hydoperoxy-5Z,9E,11Z,14Z-Eicosatetraenoic Acid → Water + Glutathione Disulfide (Oxidized Glutathione) + 8S-Hydroxy-5Z,9E,11Z,14Z-Eicosatetraenoic Acid  (cytosol)
   Genes: ALOX12

37. Glutathione: 15-HPETE Oxidoreductase, EC 1.11.1.9
   Water + Glutathione Disulfide (Oxidized Glutathione) + 15S-Hydroxy-5Z,8Z,11Z,13E-Eicosatetraenoic Acid ⇌ 15S-Hydroperoxyeicosatetraenoate + 2 Reduced Glutathione  (cytosol)
   Genes: GPX7 or PRDX6 or GPX8 or GPX4 or GPX2 or GPX6 or GPX3 or GPX5 or GPX1

38. Arachidonate 5-Lipoxygenase, EC 1.13.11.34
   Oxygen + 15S-Hydroperoxyeicosatetraenoate → Hydrogen Peroxide + 5(S),6(S)-Epoxy-15(S)-Hydroxy-7E,9E,11Z,13E-Eicosatetraenoic Acid Anion  (cytosol)
   Evidence: PMID 11323741, 9870464

39. Microsomal Epoxide Hydrolase, EC 3.3.2.9
   Water + 5(S),6(S)-Epoxy-15(S)-Hydroxy-7E,9E,11Z,13E-Eicosatetraenoic Acid Anion ⇌ Lipoxin B4  (cytosol)
   Genes: EPHX2
   Evidence: PMID 11323741, 9870464

40. Microsomal Epoxide Hydrolase, EC 3.3.2.9
   Water + 5(S),6(S)-Epoxy-15(S)-Hydroxy-7E,9E,11Z,13E-Eicosatetraenoic Acid Anion ⇌ Lipoxin A4  (cytosol)
   Genes: EPHX2
   Evidence: PMID 11323741, 9870464

41. Arachidonate 12-Lipoxygenase, EC 1.13.11.31
   15S-Hydroperoxyeicosatetraenoate ⇌ 14,15-Dihete  (cytosol)
   Genes: ALOX12
   Evidence: PMID 10224163

42. Arachidonate 5-Lipoxygenase, EC 1.13.11.34
   Oxygen + 2 14,15-Dihete → 2 Lipoxin B4  (cytosol)
   Evidence: PMID 11323741, 9870464

43. HMR_0991, EC 1.14.14.1
   15S-Hydroperoxyeicosatetraenoate ⇌ 11,12-Epoxy-15S-Hydroxy-5Z,8Z,13E-Eicosatrienoic Acid  (cytosol)
   Genes: CYP3A43 or CYP2D6 or CYP3A5 or CYP2C18 or CYP2E1 or CYP2J2 or CYP19A1 or CYP1B1 or CYP2C9 or CYP2C8 or CYP1A1 or CYP1A2 or CYP4B1 or CYP2U1 or CYP3A4 or CYP3A7 or CYP2C19 or CYP2S1 or CYP4F11 or CYP4Z1 or CYP4F12 or CYP4X1 or CYP4F8 or CYP2B6 or CYP2F1 or CYP2A13 or CYP2A7 or CYP2A6

44. Unspecific Monooxygenase, EC 1.14.14.1
   11,12,15-Trihydroxyeicosatrienoic Acid ⇌ Water + 11,12-Epoxy-15S-Hydroxy-5Z,8Z,13E-Eicosatrienoic Acid  (cytosol)
   Genes: CYP3A43 or CYP2D6 or CYP3A5 or CYP2C18 or CYP2E1 or CYP2J2 or CYP19A1 or CYP1B1 or CYP2C9 or CYP2C8 or CYP1A1 or CYP1A2 or CYP4B1 or CYP2U1 or CYP3A4 or CYP3A7 or CYP2C19 or CYP2S1 or CYP4F11 or CYP4Z1 or CYP4F12 or CYP4X1 or CYP4F8 or CYP2B6 or CYP2F1 or CYP2A13 or CYP2A7 or CYP2A6

45. Unspecific Monooxygenase, EC 1.14.14.1
   11-Hydroxy-14,15-Epoxy-5Z,8Z,12E-Eicosatrienoic Acid ⇌ 15S-Hydroperoxyeicosatetraenoate  (cytosol)
   Genes: CYP3A43 or CYP2D6 or CYP3A5 or CYP2C18 or CYP2E1 or CYP2J2 or CYP19A1 or CYP1B1 or CYP2C9 or CYP2C8 or CYP1A1 or CYP1A2 or CYP4B1 or CYP2U1 or CYP3A4 or CYP3A7 or CYP2C19 or CYP2S1 or CYP4F11 or CYP4Z1 or CYP4F12 or CYP4X1 or CYP4F8 or CYP2B6 or CYP2F1 or CYP2A13 or CYP2A7 or CYP2A6

46. Glutathione Transferase, EC 2.5.1.18
   Reduced Glutathione + (5Z,9E,14Z)-(8Xi,11R,12S)-11,12-Epoxy-8-Hydroxyicosa-5,9,14-Trienoate ⇌ Hepoxilin A3-C  (cytosol)
   Evidence: PMID 9755286

47. Glutathione Peroxidase, EC 1.11.1.9
   5(S)-Hydroperoxyeicosatetraenoic Acid + 2 Reduced Glutathione → Water + Glutathione Disulfide (Oxidized Glutathione) + 5-Hydroxyeicosatetraenoate  (cytosol)
   Genes: GPX7 or PRDX6 or GPX8 or GPX4 or GPX2 or GPX6 or GPX3 or GPX5 or GPX1

48. Leukotriene-B4 20-Monooxygenase, EC 1.14.13.30
   Oxygen + Proton + Nicotinamide Adenine Dinucleotide Phosphate - Reduced + 5-Hydroxyeicosatetraenoate → Water + Nicotinamide Adenine Dinucleotide Phosphate + 20-Hydroxy-5S-Hydroxyeicosatetraenoic Acid  (cytosol)
   Evidence: PMID 1326548, 7929234

49. Arachidonate 5-Lipoxygenase, EC 1.13.11.34
   Oxygen + 2 5-Hydroxyeicosatetraenoate → 2 5,15-Dihydroxyeicosatetraenoic Acid  (cytosol)
   Evidence: PMID 1326548, 7929234

50. Carbonyl Reductase (NADPH), EC 1.1.1.184
   Nicotinamide Adenine Dinucleotide Phosphate + 5-Hydroxyeicosatetraenoate ⇌ Proton + Nicotinamide Adenine Dinucleotide Phosphate - Reduced + 5-Oxo-(6E,8Z,11Z,14Z)-Eicosatetraenoic Acid  (cytosol)
   Genes: CBR3 or CBR1
   Evidence: PMID 1326548, 7929234

51. Arachidonate 12-Lipoxygenase, EC 1.13.11.31
   Oxygen + 2 5-Oxo-(6E,8Z,11Z,14Z)-Eicosatetraenoic Acid → 2 5-Oxo-12(S)-Hydroxy-Eicosa-6E,8Z,10E,14Z-Tetraenoate  (cytosol)
   Genes: ALOX12
   Evidence: PMID 1326548, 7929234

52. RE3469
   5-Oxo-12(S)-Hydroxy-Eicosa-6E,8Z,10E,14Z-Tetraenoate ⇌ 5-Oxo-6-Trans-Leukotriene B4  (cytosol)
   Evidence: PMID 1326548, 7929234

53. HMR 0979, EC 1.14.14.1
   Oxygen + 2 5-Oxo-(6E,8Z,11Z,14Z)-Eicosatetraenoic Acid ⇌ 2 5-Oxo-6-Trans-Leukotriene B4  (cytosol)
   Evidence: PMID 1326548, 7929234

54. Carbonyl Reductase (NADPH), EC 1.1.1.184
   Nicotinamide Adenine Dinucleotide Phosphate + Leukotriene B4 ⇌ Proton + Nicotinamide Adenine Dinucleotide Phosphate - Reduced + 5-Oxo-12(S)-Hydroxy-Eicosa-6E,8Z,10E,14Z-Tetraenoate  (cytosol)
   Genes: CBR3 or CBR1
   Evidence: PMID 1326548, 7929234

55. Carbonyl Reductase (NADPH), EC 1.1.1.184
   Nicotinamide Adenine Dinucleotide Phosphate + 5,12-Dihydroxy-6,8,10,14-Eicosatetraenoic Acid ⇌ Proton + Nicotinamide Adenine Dinucleotide Phosphate - Reduced + 5-Oxo-(6E,8Z,11Z,14Z)-Eicosatetraenoic Acid  (cytosol)
   Genes: DHRS4 or CBR1 or CBR3
   Evidence: PMID 7929234, 1326548

56. Arachidonate 12-Lipoxygenase, EC 1.13.11.31
   Oxygen + 2 5-Hydroxyeicosatetraenoate → 2 Leukotriene B4  (cytosol)
   Genes: ALOX12
   Evidence: PMID 1326548, 7929234

57. Leukotriene-B4 20-Monooxygenase, EC 1.14.13.30
   Oxygen + Proton + Nicotinamide Adenine Dinucleotide Phosphate - Reduced + Leukotriene B4 → Water + Nicotinamide Adenine Dinucleotide Phosphate + 5,12,20-Trihete  (cytosol)
   Evidence: PMID 10224163, 2377602, 9837935

Subsystem: Arachidonic acid metabolism